139.96 (emmamglass/Bacterial_Pathogens_GENRE_Database): Porphyrin and chlorophyll metabolism
Organism: Borreliella burgdorferi
9 reactions and 8 genes.
The model file names no subsystems; reactions are grouped by the subsystem or pathway that their identifiers have in BiGG, VMH, KEGG or MetaCyc, so a group may be only a fragment of its pathway.
The model names genes by KEGG entries, such as bpsa:BBU_1201. These are probably homologs, not this organism's own genes.

1. CobT (rxn38087_c), EC 2.4.2.21
   Nicotinate ribonucleotide + Dimethylbenzimidazole ⇌ Niacin + alpha-Ribazole 5'-phosphate + H+  (cytosol)
   Genes: bpsa:BBU_1201

2. Glutamate--Trna Ligase (rxn32256_c), EC 6.1.1.17, 6.1.1.24
   L-Glutamate + tRNA-Glu + ATP ⇌ L-Glutamyl-tRNA-Glu + PPi + AMP + H+  (cytosol)
   Genes: bbu:BB_0372

3. S-Adenosyl-L-Methionine:Cobalt-Precorrin-5B (C1)-Methyltransferase (rxn07587_c), EC 2.1.1.195
   S-Adenosyl-L-methionine + Cobalt-precorrin 5B ⇌ Cobalt-precorrin 6 + S-Adenosyl-homocysteine + H+  (cytosol)
   Genes: pth:PTH_0951 or fpa:FPR_29210

4. S-Adenosyl-L-methionine:precorrin-3B C17-methyltransferase (rxn03513_c), EC 2.1.1.131
   Precorrin 3B + S-Adenosyl-L-methionine ⇌ Precorrin 4 + S-Adenosyl-homocysteine + 2 H+  (cytosol)
   Genes: smul:SMUL_1562

5. precorrin-3B C17-methyltransferase (rxn04047_c), EC 2.1.1.131
   Cobalt-precorrin 3 + S-Adenosyl-L-methionine ⇌ Cobalt-precorrin 4 + S-Adenosyl-homocysteine + H+  (cytosol)
   Genes: smul:SMUL_1562

6. Coproporphyrinogen-Iii:S-Adenosyl-L-Methionine Oxidoreductase(Decarboxylating) (rxn32318_c), EC 1.3.98.3, 1.3.99.22
   CoproporphyrinogenIII + 2 S-Adenosyl-L-methionine ⇌ ProtoporphyrinogenIX + 2 5'-Deoxyadenosine + 2 CO2 + 2 L-Methionine  (cytosol)
   Genes: cbv:U729_50

7. Protoporphyrinogen-IX:oxygen oxidoreductase (rxn02304_c), EC 1.3.3.4
   3 O2 + 2 ProtoporphyrinogenIX ⇌ 6 H2O + 2 Protoporphyrin  (cytosol)

8. Magnesium-protoporphyrin IX chelatase (rxn38539_c), EC 6.6.1.1
   Mg + Protoporphyrin + H2O + ATP ⇌ Mg-protoporphyrin IX + ADP + Phosphate + 3 H+  (cytosol)
   Genes: mka:MK0192

9. Anaerobic Cobalt Chelatase (rxn37661_c), EC 4.99.1.3
   Co2+ + Sirohydrochlorin ⇌ Cobalt-precorrin 2 + 2 H+  (cytosol)
   Genes: kal:KALB_1452